Metabolism of xenobiotics by cytochrome P450 in Aeromonas veronii
Subsystem of 654.213 (emmamglass/ProbioticsAndWomensHealth), a genome-scale metabolic model of Aeromonas veronii. It holds 20 reactions and 11 genes.
The model file names no subsystems; reactions are grouped by the subsystem or pathway that their identifiers have in BiGG, VMH, KEGG or MetaCyc, so a group may be only a fragment of its pathway.
Gene identifiers with a prefix, such as asa:ASA_2860, appear to be sequence matches in KEGG and can belong to other species.

- Chloral hydrate + NADH + H+ <-> Trichloroethanol + H2O + NAD in the cytosol. Trichloroethanol:NAD+ oxidoreductase (EC 1.1.1.1), encoded by asa:ASA_2860 or reh:H16_B1699 or aem:CK911_16415.
- GSH + 2,3-Epoxyaflatoxin B1 <-> Aflatoxin B1exo-8,9-epoxide-GSH in the cytosol. glutathione-S-transferase (EC 2.5.1.18), encoded by avo:AMS64_07555 or sjp:SJA_C1-19860 or csg:Cylst_2612 or avo:AMS64_02250 or avr:B565_2992 or avr:B565_1933 or hsi:BOX17_13615 or rbd:ALSL_1589.
- 2,2-Dichlorooxirane + GSH <-> 2-(S-Glutathionyl)acetyl chloride + Cl- + H+ in the cytosol. 1,1-Dichloroethylene-Epoxide:Glutathione S-(Chloroepoxyethyl)Transferase [2-(S-Glutathionyl)Acetyl-Chloride-Forming] (EC 2.5.1.18), encoded by avo:AMS64_07555 or sjp:SJA_C1-19860 or csg:Cylst_2612 or avo:AMS64_02250 or avr:B565_2992 or avr:B565_1933 or hsi:BOX17_13615 or rbd:ALSL_1589.
- TCE + GSH <-> DCVG + H+ + Cl- in the cytosol. Trichloroethene:Glutathione S-(1,2-Dichlorovinyl)Transferase (EC 2.5.1.18), encoded by avo:AMS64_07555 or sjp:SJA_C1-19860 or csg:Cylst_2612 or avo:AMS64_02250 or avr:B565_2992 or avr:B565_1933 or hsi:BOX17_13615 or rbd:ALSL_1589.
- GSH + 2-(S-Glutathionyl)acetyl chloride <-> 2-(S-Glutathionyl)acetyl glutathione + H+ + Cl- in the cytosol. 2-(S-Glutathionyl)Acetyl-Chloride:Glutathione 2-(S-Glutathionyl)Acetyltransferase (EC 2.5.1.18), encoded by avo:AMS64_07555 or sjp:SJA_C1-19860 or csg:Cylst_2612 or avo:AMS64_02250 or avr:B565_2992 or avr:B565_1933 or hsi:BOX17_13615 or rbd:ALSL_1589.
- Chloroacetyl chloride + GSH <-> S-(2-Chloroacetyl)glutathione + H+ + Cl- in the cytosol. Chloroacetyl-Chloride:Glutathione S-Chloroacetyltransferase (EC 2.5.1.18), encoded by avo:AMS64_07555 or sjp:SJA_C1-19860 or csg:Cylst_2612 or avo:AMS64_02250 or avr:B565_2992 or avr:B565_1933 or hsi:BOX17_13615 or rbd:ALSL_1589.
- 1-Nitronaphthalene-5,6-oxide + GSH <-> 1-Nitro-5-hydroxy-6-glutathionyl-5,6-dihydronaphthalene in the cytosol. 1-Nitro-5-Hydroxy-6-Glutathionyl-5,6-Dihydronaphthalene Glutathione-Lyase (Epoxide-Forming) (EC 2.5.1.18), encoded by avo:AMS64_07555 or sjp:SJA_C1-19860 or csg:Cylst_2612 or avo:AMS64_02250 or avr:B565_2992 or avr:B565_1933 or hsi:BOX17_13615 or rbd:ALSL_1589.
- 1-Nitronaphthalene-7,8-oxide + GSH <-> 1-Nitro-7-hydroxy-8-glutathionyl-7,8-dihydronaphthalene in the cytosol. 1-Nitro-7-Hydroxy-8-Glutathionyl-7,8-Dihydronaphthalene Glutathione-Lyase (Epoxide-Forming) (EC 2.5.1.18), encoded by avo:AMS64_07555 or sjp:SJA_C1-19860 or csg:Cylst_2612 or avo:AMS64_02250 or avr:B565_2992 or avr:B565_1933 or hsi:BOX17_13615 or rbd:ALSL_1589.
- Bromobenzene-2,3-oxide + GSH <-> 2,3-Dihydro-2-S-glutathionyl-3-hydroxy bromobenzene in the cytosol. 2,3-Dihydro-2-S-Glutathionyl-3-Hydroxy Bromobenzene Glutathione-Lyase (Epoxide-Forming) (EC 2.5.1.18), encoded by avo:AMS64_07555 or sjp:SJA_C1-19860 or csg:Cylst_2612 or avo:AMS64_02250 or avr:B565_2992 or avr:B565_1933 or hsi:BOX17_13615 or rbd:ALSL_1589.
- Benzo[a]pyrene-cis-7,8-dihydrodiol + GSH <-> 7,8-Dihydro-7-hydroxy-8-S-glutathionyl-benzo[a]pyrene + H2O in the cytosol. 7,8-dihydro-7-hydroxy-8-S-glutathionyl-benzo[a]pyrene hydrolase (EC 2.5.1.18), encoded by avo:AMS64_07555 or sjp:SJA_C1-19860 or csg:Cylst_2612 or avo:AMS64_02250 or avr:B565_2992 or avr:B565_1933 or hsi:BOX17_13615 or rbd:ALSL_1589.
- (1S,2R)-Naphthalene epoxide + GSH <-> (1S)-Hydroxy-(2S)-glutathionyl-1,2-dihydronaphthalene in the cytosol. (1S)-Hydroxy-(2S)-Glutathionyl-1,2-Dihydronaphthalene Glutathione-Lyase (Epoxide-Forming) (EC 2.5.1.18), encoded by avo:AMS64_07555 or sjp:SJA_C1-19860 or csg:Cylst_2612 or avo:AMS64_02250 or avr:B565_2992 or avr:B565_1933 or hsi:BOX17_13615 or rbd:ALSL_1589.
- 2,2-Dichloroacetaldehyde + GSH <-> S-(2,2-Dichloro-1-hydroxy)ethyl glutathione in the cytosol. S-(2,2-Dichloro-1-Hydroxy)Ethyl-Glutathione 2,2-Dichloroacetaldehyde-Lyase (Glutathione-Forming) (EC 2.5.1.18), encoded by avo:AMS64_07555 or sjp:SJA_C1-19860 or csg:Cylst_2612 or avo:AMS64_02250 or avr:B565_2992 or avr:B565_1933 or hsi:BOX17_13615 or rbd:ALSL_1589.
- Benzo[a]pyrene-4,5-oxide + GSH <-> 4,5-Dihydro-4-hydroxy-5-S-glutathionyl-benzo[a]pyrene in the cytosol. 4,5-Dihydro-4-Hydroxy-5-S-Glutathionyl-Benzo[A]Pyrene Glutathione-Lyase (Epoxide-Forming) (EC 2.5.1.18), encoded by avo:AMS64_07555 or sjp:SJA_C1-19860 or csg:Cylst_2612 or avo:AMS64_02250 or avr:B565_2992 or avr:B565_1933 or hsi:BOX17_13615 or rbd:ALSL_1589.
- 2-Bromoacetaldehyde + GSH <-> HBr + S-(Formylmethyl)glutathione + H+ in the cytosol. 2-Bromoacetaldehyde:Glutathione S-(Formylmethyl)Transferase (EC 2.5.1.18), encoded by avo:AMS64_07555 or sjp:SJA_C1-19860 or csg:Cylst_2612 or avo:AMS64_02250 or avr:B565_2992 or avr:B565_1933 or hsi:BOX17_13615 or rbd:ALSL_1589.
- 1,2-Dibromoethane + GSH <-> Glutathione episulfonium ion + H+ + 2 HBr in the cytosol. 1,2-Dibromoethane:Glutathione Ethylenetransferase (EC 2.5.1.18), encoded by avo:AMS64_07555 or sjp:SJA_C1-19860 or csg:Cylst_2612 or avo:AMS64_02250 or avr:B565_2992 or avr:B565_1933 or hsi:BOX17_13615 or rbd:ALSL_1589.
- GSH + (1S,2R)-Naphthalene epoxide <-> (1R)-Glutathionyl-(2R)-hydroxy-1,2-dihydronaphthalene in the cytosol. (1R)-Glutathionyl-(2R)-Hydroxy-1,2-Dihydronaphthalene Glutathione-Lyase (Epoxide-Forming) (EC 2.5.1.18), encoded by avo:AMS64_07555 or sjp:SJA_C1-19860 or csg:Cylst_2612 or avo:AMS64_02250 or avr:B565_2992 or avr:B565_1933 or hsi:BOX17_13615 or rbd:ALSL_1589.
- Bromobenzene-3,4-oxide + GSH <-> 3,4-Dihydro-3-hydroxy-4-S-glutathionyl bromobenzene in the cytosol. 3,4-Dihydro-3-Hydroxy-4-S-Glutathionyl Bromobenzene Glutathione-Lyase (Epoxide-Forming) (EC 2.5.1.18), encoded by avo:AMS64_07555 or sjp:SJA_C1-19860 or csg:Cylst_2612 or avo:AMS64_02250 or avr:B565_2992 or avr:B565_1933 or hsi:BOX17_13615 or rbd:ALSL_1589.
- GSH + 1-Nitronaphthalene-5,6-oxide <-> 1-Nitro-5-glutathionyl-6-hydroxy-5,6-dihydronaphthalene in the cytosol. 1-Nitro-5-Glutathionyl-6-Hydroxy-5,6-Dihydronaphthalene Glutathione-Lyase (Epoxide-Forming) (EC 2.5.1.18), encoded by avo:AMS64_07555 or sjp:SJA_C1-19860 or csg:Cylst_2612 or avo:AMS64_02250 or avr:B565_2992 or avr:B565_1933 or hsi:BOX17_13615 or rbd:ALSL_1589.
- (1R,2S)-Naphthalene epoxide + GSH <-> (1R)-Hydroxy-(2R)-glutathionyl-1,2-dihydronaphthalene in the cytosol. (1R)-Hydroxy-(2R)-Glutathionyl-1,2-Dihydronaphthalene Glutathione-Lyase (Epoxide-Forming) (EC 2.5.1.18), encoded by avo:AMS64_07555 or sjp:SJA_C1-19860 or csg:Cylst_2612 or avo:AMS64_02250 or avr:B565_2992 or avr:B565_1933 or hsi:BOX17_13615 or rbd:ALSL_1589.
- GSH + 1-Nitronaphthalene-7,8-oxide <-> 1-Nitro-7-glutathionyl-8-hydroxy-7,8-dihydronaphthalene in the cytosol. 1-Nitro-7-Glutathionyl-8-Hydroxy-7,8-Dihydronaphthalene Glutathione-Lyase (Epoxide-Forming) (EC 2.5.1.18), encoded by avo:AMS64_07555 or sjp:SJA_C1-19860 or csg:Cylst_2612 or avo:AMS64_02250 or avr:B565_2992 or avr:B565_1933 or hsi:BOX17_13615 or rbd:ALSL_1589.

Genes: asa:ASA_2860, reh:H16_B1699, aem:CK911_16415, avo:AMS64_07555, sjp:SJA_C1-19860, csg:Cylst_2612, avo:AMS64_02250, avr:B565_2992, avr:B565_1933, hsi:BOX17_13615, rbd:ALSL_1589